Pathway: Exopolysaccharide biosynthesis - Acinetobacter baumannii BJAB07104
KEGG pathway abj00543
Organism: Acinetobacter baumannii BJAB07104 (Prokaryotes > Bacteria > other Gammaproteobacteria > Acinetobacter)
Derived from the reference map by orthology, which does not show that the pathway is active here.
Class: Metabolism > Glycan biosynthesis and metabolism

## Genes
  BJAB07104_01035: Glycosyltransferase, probably involved in cell wall biogenesis [K11936; EC 2.4.1.-]
  BJAB07104_02520: Glycosyltransferase, probably involved in cell wall biogenesis [K11936; EC 2.4.1.-]
  BJAB07104_02519: hypothetical protein [K11937]
  BJAB07104_02257: Serine acetyltransferase [K00640; EC 2.3.1.30]
  BJAB07104_02313: Serine acetyltransferase [K00640; EC 2.3.1.30]
